1290428.3 (emmamglass/PATHGENN): Metabolism of xenobiotics by cytochrome P450
Organism: Rickettsia prowazekii str. Breinl
19 reactions and 1 gene.
The model file names no subsystems; reactions are grouped by the subsystem or pathway that their identifiers have in BiGG, VMH, KEGG or MetaCyc, so a group may be only a fragment of its pathway.
The model names genes by KEGG entries, such as rpr:RP490. These are probably homologs, not this organism's own genes.

1. glutathione-S-transferase, EC 2.5.1.18
   GSH + 2,3-Epoxyaflatoxin B1 ⇌ Aflatoxin B1exo-8,9-epoxide-GSH  (cytosol)
   Genes: rpr:RP490

2. 1,1-Dichloroethylene-Epoxide:Glutathione S-(Chloroepoxyethyl)Transferase [2-(S-Glutathionyl)Acetyl-Chloride-Forming], EC 2.5.1.18
   2,2-Dichlorooxirane + GSH ⇌ 2-(S-Glutathionyl)acetyl chloride + Cl- + H+  (cytosol)
   Genes: rpr:RP490

3. Trichloroethene:Glutathione S-(1,2-Dichlorovinyl)Transferase, EC 2.5.1.18
   TCE + GSH ⇌ DCVG + H+ + Cl-  (cytosol)
   Genes: rpr:RP490

4. 2-(S-Glutathionyl)Acetyl-Chloride:Glutathione 2-(S-Glutathionyl)Acetyltransferase, EC 2.5.1.18
   GSH + 2-(S-Glutathionyl)acetyl chloride ⇌ 2-(S-Glutathionyl)acetyl glutathione + H+ + Cl-  (cytosol)
   Genes: rpr:RP490

5. Chloroacetyl-Chloride:Glutathione S-Chloroacetyltransferase, EC 2.5.1.18
   Chloroacetyl chloride + GSH ⇌ S-(2-Chloroacetyl)glutathione + H+ + Cl-  (cytosol)
   Genes: rpr:RP490

6. 1-Nitro-5-Hydroxy-6-Glutathionyl-5,6-Dihydronaphthalene Glutathione-Lyase (Epoxide-Forming), EC 2.5.1.18
   1-Nitronaphthalene-5,6-oxide + GSH ⇌ 1-Nitro-5-hydroxy-6-glutathionyl-5,6-dihydronaphthalene  (cytosol)
   Genes: rpr:RP490

7. 1-Nitro-7-Hydroxy-8-Glutathionyl-7,8-Dihydronaphthalene Glutathione-Lyase (Epoxide-Forming), EC 2.5.1.18
   1-Nitronaphthalene-7,8-oxide + GSH ⇌ 1-Nitro-7-hydroxy-8-glutathionyl-7,8-dihydronaphthalene  (cytosol)
   Genes: rpr:RP490

8. 2,3-Dihydro-2-S-Glutathionyl-3-Hydroxy Bromobenzene Glutathione-Lyase (Epoxide-Forming), EC 2.5.1.18
   Bromobenzene-2,3-oxide + GSH ⇌ 2,3-Dihydro-2-S-glutathionyl-3-hydroxy bromobenzene  (cytosol)
   Genes: rpr:RP490

9. 7,8-dihydro-7-hydroxy-8-S-glutathionyl-benzo[a]pyrene hydrolase, EC 2.5.1.18
   Benzo[a]pyrene-cis-7,8-dihydrodiol + GSH ⇌ 7,8-Dihydro-7-hydroxy-8-S-glutathionyl-benzo[a]pyrene + H2O  (cytosol)
   Genes: rpr:RP490

10. (1S)-Hydroxy-(2S)-Glutathionyl-1,2-Dihydronaphthalene Glutathione-Lyase (Epoxide-Forming), EC 2.5.1.18
   (1S,2R)-Naphthalene epoxide + GSH ⇌ (1S)-Hydroxy-(2S)-glutathionyl-1,2-dihydronaphthalene  (cytosol)
   Genes: rpr:RP490

11. S-(2,2-Dichloro-1-Hydroxy)Ethyl-Glutathione 2,2-Dichloroacetaldehyde-Lyase (Glutathione-Forming), EC 2.5.1.18
   2,2-Dichloroacetaldehyde + GSH ⇌ S-(2,2-Dichloro-1-hydroxy)ethyl glutathione  (cytosol)
   Genes: rpr:RP490

12. 4,5-Dihydro-4-Hydroxy-5-S-Glutathionyl-Benzo[A]Pyrene Glutathione-Lyase (Epoxide-Forming), EC 2.5.1.18
   Benzo[a]pyrene-4,5-oxide + GSH ⇌ 4,5-Dihydro-4-hydroxy-5-S-glutathionyl-benzo[a]pyrene  (cytosol)
   Genes: rpr:RP490

13. 2-Bromoacetaldehyde:Glutathione S-(Formylmethyl)Transferase, EC 2.5.1.18
   2-Bromoacetaldehyde + GSH ⇌ HBr + S-(Formylmethyl)glutathione + H+  (cytosol)
   Genes: rpr:RP490

14. 1,2-Dibromoethane:Glutathione Ethylenetransferase, EC 2.5.1.18
   1,2-Dibromoethane + GSH ⇌ Glutathione episulfonium ion + H+ + 2 HBr  (cytosol)
   Genes: rpr:RP490

15. (1R)-Glutathionyl-(2R)-Hydroxy-1,2-Dihydronaphthalene Glutathione-Lyase (Epoxide-Forming), EC 2.5.1.18
   GSH + (1S,2R)-Naphthalene epoxide ⇌ (1R)-Glutathionyl-(2R)-hydroxy-1,2-dihydronaphthalene  (cytosol)
   Genes: rpr:RP490

16. 3,4-Dihydro-3-Hydroxy-4-S-Glutathionyl Bromobenzene Glutathione-Lyase (Epoxide-Forming), EC 2.5.1.18
   Bromobenzene-3,4-oxide + GSH ⇌ 3,4-Dihydro-3-hydroxy-4-S-glutathionyl bromobenzene  (cytosol)
   Genes: rpr:RP490

17. 1-Nitro-5-Glutathionyl-6-Hydroxy-5,6-Dihydronaphthalene Glutathione-Lyase (Epoxide-Forming), EC 2.5.1.18
   GSH + 1-Nitronaphthalene-5,6-oxide ⇌ 1-Nitro-5-glutathionyl-6-hydroxy-5,6-dihydronaphthalene  (cytosol)
   Genes: rpr:RP490

18. (1R)-Hydroxy-(2R)-Glutathionyl-1,2-Dihydronaphthalene Glutathione-Lyase (Epoxide-Forming), EC 2.5.1.18
   (1R,2S)-Naphthalene epoxide + GSH ⇌ (1R)-Hydroxy-(2R)-glutathionyl-1,2-dihydronaphthalene  (cytosol)
   Genes: rpr:RP490

19. 1-Nitro-7-Glutathionyl-8-Hydroxy-7,8-Dihydronaphthalene Glutathione-Lyase (Epoxide-Forming), EC 2.5.1.18
   GSH + 1-Nitronaphthalene-7,8-oxide ⇌ 1-Nitro-7-glutathionyl-8-hydroxy-7,8-dihydronaphthalene  (cytosol)
   Genes: rpr:RP490